Gut microbiome atlas model msp_0175: Porphyrin and chlorophyll metabolism
Organism: Lachnospiraceae bacterium TF01-11 / [Clostridium] sp. CAG:122 (metagenomic species pangenome msp_0175)
28 reactions.
The model file names no subsystems; reactions are grouped by the subsystem or pathway that their identifiers have in BiGG, VMH, KEGG or MetaCyc, so a group may be only a fragment of its pathway.

1. 5-Aminolevulinate hydro-lyase(adding 5-aminolevulinate and (rxn00029), EC 4.2.1.24
   2 5-Aminolevulinate => 2 H2O + H+ + Porphobilinogen  (cytosol)

2. Porphobilinogen ammonia-lyase (polymerizing) (rxn00060), EC 2.5.1.61, 4.3.1.8
   H2O + 4 Porphobilinogen => 4 NH3 + Hydroxymethylbilane  (cytosol)

3. Hydroxymethylbilane hydro-lyase(cyclizing) (rxn02264), EC 4.2.1.75
   Hydroxymethylbilane <=> H2O + UroporphyrinogenIII  (cytosol)

4. S-Adenosyl-L-methionine:uroporphyrin-III C-methyltransferase (rxn02287), EC 2.1.1.107
   2 S-Adenosyl-L-methionine + UroporphyrinogenIII <=> 2 S-Adenosyl-homocysteine + 2 H+ + Precorrin 2  (cytosol)

5. S-Adenosyl-L-methionine:1-precorrin-6Y C5,15-methyltransferase (rxn03491), EC 2.1.1.132
   2 S-Adenosyl-L-methionine + Precorrin 6B <=> CO2 + 2 S-Adenosyl-homocysteine + 2 H+ + Precorrin 8  (cytosol)

6. S-Adenosyl-L-methionine:precorrin-3B C17-methyltransferase (rxn03513), EC 2.1.1.131
   S-Adenosyl-L-methionine + Precorrin 3B <=> S-Adenosyl-homocysteine + 2 H+ + Precorrin 4  (cytosol)

7. precorrin-3B C17-methyltransferase (rxn04047), EC 2.1.1.131
   S-Adenosyl-L-methionine + Cobalt-precorrin 3 <=> S-Adenosyl-homocysteine + H+ + Cobalt-precorrin 4  (cytosol)

8. rxn07588, EC 2.1.1.-, 2.1.1.132
   S-Adenosyl-homocysteine + H+ + Cobalt-precorrin 7 => S-Adenosyl-L-methionine + Cobalt-precorrin 6B  (cytosol)

9. coproporphyrinogen-III:S-adenosyl-L-methionine (rxn04704), EC 1.3.99.22
   2 S-Adenosyl-L-methionine + CoproporphyrinogenIII <=> 2 CO2 + 2 L-Methionine + ProtoporphyrinogenIX + 2 5'-Deoxyadenosine  (cytosol)

10. Precorrin 8X 11,12-methylmutase (rxn03512), EC 5.4.1.2
   H+ + Precorrin 8 <=> Hydrogenobyrinate  (cytosol)

11. (S)-4-Amino-5-oxopentanoate 4,5-aminomutase (rxn01629), EC 5.4.3.8
   5-Aminolevulinate <=> L-Glutamate1-semialdehyde  (cytosol)

12. L-glutamate-semialdehyde: NADP+ (rxn06591), EC 1.2.1.70
   NADPH + H+ + L-Glutamyl-tRNA-Glu <=> NADP + L-Glutamate1-semialdehyde + tRNA-Glu  (cytosol)

13. L-Glutamate:tRNA(Glu) ligase (AMP-forming) (rxn06937), EC 6.1.1.17, 6.1.1.24
   ATP + L-Glutamate + H+ + tRNA-Glu => PPi + AMP + L-Glutamyl-tRNA-Glu  (cytosol)

14. S-Adenosyl-L-methionine:uroporphyrin-III C-methyltransferase (rxn02056), EC 4.99.1.4
   2 H+ + Siroheme => Sirohydrochlorin + Fe2+  (cytosol)

15. S-Adenosyl-L-methionine:uroporphyrin-III C-methyltransferase (rxn02774), EC 1.3.1.76, 2.1.1.107
   NADH + H+ + Sirohydrochlorin => NAD + Precorrin 2  (cytosol)

16. Protoporphyrin ferro-lyase (rxn00224), EC 4.99.1.1
   Protoporphyrin + Fe2+ => Heme + 2 H+  (cytosol)

17. Nicotinate-nucleotide:dimethylbenzimidazole (rxn02897), EC 2.4.2.21
   Nicotinate ribonucleotide + Dimethylbenzimidazole <=> H+ + Niacin + alpha-Ribazole 5'-phosphate  (cytosol)

18. alpha-ribazole 5-phosphate phosphatase (rxn03150), EC 3.1.3.73
   H2O + alpha-Ribazole 5'-phosphate => Phosphate + H+ + alpha-Ribazole  (cytosol)

19. Adenosylcobalamin 5'-phosphate synthase (rxn03538), EC 2.7.8.26
   alpha-Ribazole + Adenosylcobinamide-GDP <=> GMP + Calomide  (cytosol)

20. cob(I)alamin adenosyltransferase (rxn08194), EC 2.5.1.17
   ATP + Cbl <=> Calomide + Triphosphate  (cytosol)

21. ATP:cob(I)yrinic acid-a,c-diamide Cobeta-adenosyltransferase (rxn03535), EC 2.5.1.17
   Triphosphate + Adenosyl cobyrinate diamide => ATP + Cob(I)yrinate diamide  (cytosol)

22. ATP:cobinamide Cobeta-adenosyltransferase (rxn05029), EC 2.5.1.17
   Triphosphate + Adenosyl cobinamide => ATP + Cobinamide  (cytosol)

23. precorrin-8X methylmutase (rxn04052), EC 5.4.1.2
   Cobalt-precorrin 8 <=> Cobyrinate  (cytosol)

24. L-threonine-O-3-phosphate carboxy-lyase (rxn04385), EC 4.1.1.81
   H+ + L-Threonine phosphate => CO2 + (R)-1-Aminopropan-2-yl phosphate  (cytosol)

25. adenosylcobyric acid:(R)-1-aminopropan-2-yl phosphate ligase (rxn04384), EC 6.3.1.10
   ATP + (R)-1-Aminopropan-2-yl phosphate + Adenosylcobyric acid <=> ADP + Phosphate + 2 H+ + Adenosyl cobinamide phosphate  (cytosol)

26. adenosylcobyric acid:(R)-1-aminopropan-2-ol ligase (ADP-forming) (rxn05054), EC 6.3.1.10
   ADP + Phosphate + H+ + Adenosyl cobinamide => ATP + 1-Aminopropan-2-ol + Adenosylcobyric acid  (cytosol)

27. rxn07586, EC 3.7.1.12
   H+ + Acetaldehyde + Cobalt-precorrin 5B => H2O + Cobalt-precorrin 5  (cytosol)

28. cobaltochelatase (rxn10476), EC 6.6.1.2
   H2O + ATP + Co2+ + Hydrogenobyrinate diamide <=> ADP + Phosphate + 2 H+ + Cob(II)yrinate diamide  (cytosol)